pregnenolone biosynthesis in Isoalcanivorax pacificus
Subsystem of Alcanivorax-pacificus (paromita98/RECONSTRUCTION-OF-GENOME-SCALE-METABOLIC-MODEL), a genome-scale metabolic model of Isoalcanivorax pacificus. It holds 11 reactions.

- H+ + O2 + NADPH + Cholesterol → H2O + NADP + 20alpha-Hydroxycholesterol in the cytosol. Cholesterol:oxygen oxidoreductase (side-chain-cleaving) (EC 1.14.15.6), no gene assigned.
- H+ + O2 + NADPH + 20alpha-Hydroxycholesterol → H2O + NADP + 20alpha,22beta-Dihydroxycholesterol in the cytosol. 20alpha-Hydroxycholesterol:oxygen oxidoreductase (EC 1.14.15.6), no gene assigned.
- 2 H+ + O2 + 20alpha,22beta-Dihydroxycholesterol + 2 Reduced adrenodoxin → 2 H2O + Pregnenolone + Isohexanal + 2 Oxidized adrenodoxin in the cytosol. 20alpha,22beta-Dihydroxycholesterol,ferredoxin:oxygen oxidoreductase (side-chain-cleaving) (EC 1.14.15.6), no gene assigned. KEGG R03933; MetaNetX MNXR108536.
- 2 H+ + O2 + 20alpha-Hydroxycholesterol + 2 Reduced adrenodoxin → H2O + 20alpha,22beta-Dihydroxycholesterol + 2 Oxidized adrenodoxin in the cytosol. 20alpha-Hydroxycholesterol:oxygen oxidoreductase (side-chain-cleaving) (EC 1.14.15.6), no gene assigned. KEGG R04854; MetaNetX MNXR109167.
- H+ + O2 + NADPH + Cholesterol → H2O + NADP + 22beta-Hydroxycholesterol in the cytosol. rxn01965 (EC 1.14.15.6), no gene assigned.
- H+ + O2 + NADPH + 22beta-Hydroxycholesterol → H2O + NADP + 20alpha,22beta-Dihydroxycholesterol in the cytosol. 22-beta-hydroxycholesterol 20-alpha-hydroxylation (EC 1.14.15.6), no gene assigned.
- 2 H+ + O2 + 22beta-Hydroxycholesterol + 2 Reduced adrenodoxin → H2O + 20alpha,22beta-Dihydroxycholesterol + 2 Oxidized adrenodoxin in the cytosol. 22beta-Hydroxycholesterol:oxygen oxidoreductase (side-chain-cleaving) (EC 1.14.15.6), no gene assigned. KEGG R04855; MetaNetX MNXR109168.
- 6 H+ + 3 O2 + Cholesterol + 6 Reduced adrenodoxin → 4 H2O + Pregnenolone + Isohexanal + 6 Oxidized adrenodoxin in the cytosol. Cholesterol,reduced-adrenal-ferredoxin:oxygen oxidoreductase (EC 1.14.15.6), no gene assigned.
- 2 H+ + O2 + Cholesterol + 2 Reduced adrenodoxin → H2O + 20alpha-Hydroxycholesterol + 2 Oxidized adrenodoxin in the cytosol. Cholesterol:oxygen oxidoreductase (side-chain-cleaving) (EC 1.14.15.6), no gene assigned. KEGG R01454; MetaNetX MNXR107003.
- 2 H+ + O2 + Cholesterol + 2 Reduced adrenodoxin → H2O + 22beta-Hydroxycholesterol + 2 Oxidized adrenodoxin in the cytosol. rxn11562 (EC 1.14.15.6), no gene assigned. KEGG R02723; MetaNetX MNXR107692.
- 4 H+ + 2 O2 + 4 Reduced adrenodoxin + 17alpha,20alpha-Dihydroxycholesterol → 3 H2O + 17alpha-Hydroxypregnenolone + Isohexanal + 4 Oxidized adrenodoxin in the cytosol. 17alpha,20alpha-Dihydroxycholesterol:oxygen oxidoreductase (side-chain-cleaving) (EC 1.14.15.6), no gene assigned. KEGG R04676; MetaNetX MNXR109039.